Phosphonate and phosphinate metabolism in Streptococcus suis (strain P1/7)
Subsystem of Path2Models BMID000000141816, a genome-scale metabolic model of Streptococcus suis (strain P1/7). It holds 2 reactions and 2 genes.
The model assigns no subsystems; reactions are grouped by the KEGG pathway of their KEGG reaction, so a group may be only a fragment of its pathway. Arrows are two-way because the pipeline did not curate directions.

reaction | equation | compartment | EC | gene rule | PMID
MNXR6705_i: Phosphonoacetate phosphonohydrolase | H2O + hydrogen phosphonatoacetate(2-) ⇌ H(+) + acetate + phosphate | intracellular | 3.11.1.2 | SSU0733 | -
MNXR18463_i: acetyl-CoA:demethylphosphinothricin N-acetyltransferase | H(+) + CoA + N-acetyl demethylphosphinothricin ⇌ acetyl-CoA(4-) + demethyl-phosphinothricin | intracellular | 2.3.1.- | SSU0657 | -

Genes: SSU0733, SSU0657